Aminobenzoate degradation in Vibrio anguillarum (strain ATCC 68554 / 775)
Subsystem of Path2Models BMID000000141941, a genome-scale metabolic model of Vibrio anguillarum (strain ATCC 68554 / 775). It holds 2 reactions and 3 genes.
The model assigns no subsystems; reactions are grouped by the KEGG pathway of their KEGG reaction, so a group may be only a fragment of its pathway. Arrows are two-way because the pipeline did not curate directions.

reaction | equation | compartment | EC | gene rule | PMID
MNXR1863_i: (S)-3-Hydroxybutanoyl-CoA hydro-lyase | H2O + crotonoyl-CoA(4-) <=> (S)-3-hydroxybutanoyl-CoA(4-) | intracellular | 4.2.1.-, 4.2.1.116, 4.2.1.17, 4.2.1.55 | VAA_00818 or VAA_02360 | -
MNXR59251_i: Benzoyl phosphate phosphohydrolase | H2O + Benzoyl phosphate <=> 2 H(+) + benzoate + phosphate | intracellular | 3.6.1.7 | VAA_01894 | -